Phenylalanine, tyrosine and tryptophan biosynthesis in Arcanobacterium haemolyticum (strain ATCC 9345 / DSM 20595 / NBRC 15585 / NCTC 8452 / 11018)
Subsystem of Path2Models BMID000000141523, a genome-scale metabolic model of Arcanobacterium haemolyticum (strain ATCC 9345 / DSM 20595 / NBRC 15585 / NCTC 8452 / 11018). It holds 11 reactions and 14 genes.
The model assigns no subsystems; reactions are grouped by the KEGG pathway of their KEGG reaction, so a group may be only a fragment of its pathway. Arrows are two-way because the pipeline did not curate directions.

1. Phosphoenolpyruvate:D-erythrose-4-phosphate C-(1-carboxyvinyl)transferase (phosphate hydrolysing, 2-carboxy-2-oxoethyl-forming) (MNXR1486_i), EC 2.5.1.54, 4.1.2.15
   H2O + D-erythrose 4-phosphate(2-) + phosphoenolpyruvate <-> 7-phospho-2-dehydro-3-deoxy-D-arabino-heptonate + phosphate  (intracellular)
   Genes: Arch_0753 or MetaCyc_GI54_778_MONOMER
   KEGG R01826

2. 2-Dehydro-3-deoxy-D-arabino-heptonate 7-phosphate phosphate-lyase (cyclyzing) (MNXR1594_i), EC 4.2.3.4, 4.6.1.3
   (-)-3-dehydroquinate + phosphate <-> 7-phospho-2-dehydro-3-deoxy-D-arabino-heptonate  (intracellular)
   Genes: Arch_0848 or MetaCyc_GI54_879_MONOMER
   KEGG R03083

3. 5-O-(1-Carboxyvinyl)-3-phosphoshikimate phosphate-lyase (chorismate-forming) (MNXR1160_i), EC 4.2.3.5
   chorismate(2-) + phosphate <-> 5-O-(1-carboxylatovinyl)-3-phosphonatoshikimate  (intracellular)
   Genes: Arch_0847 or MetaCyc_GI54_878_MONOMER
   KEGG R01714

4. Phosphoenolpyruvate:3-phosphoshikimate 5-O-(1-carboxyvinyl)-transferase (MNXR4464_i), EC 2.5.1.19
   3-phosphoshikimate + phosphoenolpyruvate <-> 5-O-(1-carboxylatovinyl)-3-phosphonatoshikimate + phosphate  (intracellular)
   Genes: Arch_0327 or MetaCyc_GI54_336_MONOMER
   KEGG R03460

5. ATP:shikimate 3-phosphotransferase (MNXR4842_i), EC 2.7.1.71
   H(+) + 3-phosphoshikimate + ADP <-> ATP + shikimate  (intracellular)
   Genes: Arch_0848 or MetaCyc_GI54_880_MONOMER or MetaCyc_GI54_879_MONOMER
   KEGG R02412

6. Shikimate:NADP+ 3-oxidoreductase (MNXR55917_i), EC 1.1.1.25, 1.1.1.282
   H(+) + NADPH + 3-Dehydroshikimate <-> NADP(+) + shikimate  (intracellular)
   Genes: Arch_0913 or MetaCyc_GI54_946_MONOMER
   KEGG R02413

7. Shikimate:pyrroloquinoline-quinone 3-oxidoreductase (MNXR59365_i), EC 1.1.5.8, 1.1.99.25
   3-Dehydroshikimate + pyrroloquinoline quinol(3-) <-> pyrroloquinoline quinone + shikimate  (intracellular)
   Genes: Arch_0913
   KEGG R02415

8. shikimate:NAD+ 3-oxidoreductase (MNXR56274_i), EC 1.1.1.-, 1.1.1.25, 1.1.1.282
   H(+) + NADH(2-) + 3-Dehydroshikimate <-> shikimate + NAD(+)  (intracellular)
   Genes: Arch_0913
   KEGG R06847

9. 3-Dehydroquinate hydro-lyase (MNXR55233_i), EC 4.2.1.10
   H2O + 3-Dehydroshikimate <-> (-)-3-dehydroquinate  (intracellular)
   Genes: Arch_0140 or MetaCyc_GI54_144_MONOMER
   KEGG R03084

10. Chorismate pyruvatemutase (MNXR1159_i), EC 5.4.99.5
   chorismate(2-) <-> prephenate  (intracellular)
   KEGG R01715

11. L-Phenylalanine:2-oxoglutarate aminotransferase (MNXR32168_i), EC 2.6.1.1, 2.6.1.24, 2.6.1.42, 2.6.1.5, 2.6.1.57, 2.6.1.58, 2.6.1.60, 2.6.1.7, 2.6.1.9
   2-oxoglutarate + L-phenylalanine <-> keto-phenylpyruvate + L-glutamate  (intracellular)
   Genes: MetaCyc_GI54_1448_MONOMER
   KEGG R00694

Genes: Arch_0753, MetaCyc_GI54_778_MONOMER, Arch_0847, MetaCyc_GI54_878_MONOMER, Arch_0327, MetaCyc_GI54_336_MONOMER, Arch_0848, MetaCyc_GI54_880_MONOMER, MetaCyc_GI54_879_MONOMER, Arch_0913, MetaCyc_GI54_946_MONOMER, Arch_0140, MetaCyc_GI54_144_MONOMER, MetaCyc_GI54_1448_MONOMER